model_updatedBiggDatabase (BioSystemsUM/bit-analysis): Reactions with no subsystem (part 4 of 4)
Organism: an organism or community that the file does not name
613 reactions and 231 genes.

reaction | equation | compartment | EC | gene rule | PMID
atp c+dgdp c⇌adp c+dgtp c | dgdp c DGDP C10H12N5O10P2 + atp c ATP C10H12N5O13P3 <-> adp c ADP C10H12N5O10P2 + dgtp c DGTP C10H12N5O13P3 | cytosol | 2.7.4.6 | WP_014621351 | -
atp c+gln L c+h2o c+utp c→adp c+ctp c+glu L c+2.0h c+pi c | utp c UTP C9H11N2O15P3 + atp c ATP C10H12N5O13P3 + h2o c H2O H2O + gln L c L-Glutamine -> pi c Phosphate + adp c ADP C10H12N5O10P2 + 2 h c H+ + glu L c L-Glutamate + ctp c CTP C9H12N3O14P3 | cytosol | 6.3.4.2 | WP_014621493 | -
2.045atp c+0.686ctp c+0.92gtp c+0.689utp c→1.25adp c+1.25pi c+3.091ppi c+rna c | 0.689 utp c UTP C9H11N2O15P3 + 0.686 ctp c CTP C9H12N3O14P3 + 2.045 atp c ATP C10H12N5O13P3 + 0.92 gtp c GTP C10H12N5O14P3 -> 1.25 pi c Phosphate + 1.25 adp c ADP C10H12N5O10P2 + rna_c_RNA c + 3.091 ppi c Diphosphate | cytosol | - | - | -
glyc3p c+octeACP c→1odec11eg3p c+ACP c | glyc3p c Glycerol 3-phosphate + octeACP c Cis-octadec-11-enoyl-[acyl-carrier protein] (n-C18:1) -> ACP c Acyl carrier protein + 1odec11eg3p c 1-octadec-11-enoyl-sn-glycerol 3-phosphate | cytosol | 2.3.1.15 | WP_014621572 | -
4.0malACP c+8.0nadph c+propacp c→4.0ACP c+4.0co2 c+8.0nadp c+undacp c | 8 nadph c Nicotinamide adenine dinucleotide phosphate - reduced + 4 malACP c Malonyl-[acyl-carrier protein] + propacp c Propanoyl-ACP -> 4 co2 c CO2 CO2 + 4 ACP c Acyl carrier protein + 8 nadp c Nicotinamide adenine dinucleotide phosphate + undacp c Undecanoyl-ACP | cytosol | - | WP_014621930 | -
acACP c+5.0malACP c+10.0nadph c→5.0ACP c+5.0co2 c+10.0nadp c+dodecacp c | 10 nadph c Nicotinamide adenine dinucleotide phosphate - reduced + 5 malACP c Malonyl-[acyl-carrier protein] + acACP c Acetyl-ACP -> 5 co2 c CO2 CO2 + 5 ACP c Acyl carrier protein + 10 nadp c Nicotinamide adenine dinucleotide phosphate + dodecacp c Dodecanoyl-[acp] | cytosol | - | WP_014621930 | -
acACP c+7.0malACP c+13.0nadph c→7.0ACP c+7.0co2 c+13.0nadp c+hexeacp c | 13 nadph c Nicotinamide adenine dinucleotide phosphate - reduced + 7 malACP c Malonyl-[acyl-carrier protein] + acACP c Acetyl-ACP -> 7 co2 c CO2 CO2 + 7 ACP c Acyl carrier protein + 13 nadp c Nicotinamide adenine dinucleotide phosphate + hexeacp c Hexadecenoyl-ACP | cytosol | - | WP_014621930 | -
7.0malACP c+13.0nadph c+propacp c→7.0ACP c+7.0co2 c+13.0nadp c+hepeacp c | 13 nadph c Nicotinamide adenine dinucleotide phosphate - reduced + 7 malACP c Malonyl-[acyl-carrier protein] + propacp c Propanoyl-ACP -> 7 co2 c CO2 CO2 + 7 ACP c Acyl carrier protein + 13 nadp c Nicotinamide adenine dinucleotide phosphate + hepeacp c Heptadecenoyl-ACP | cytosol | - | WP_014621930 | -
acACP c+7.0malACP c+14.0nadph c→7.0ACP c+7.0co2 c+14.0nadp c+hexacp c | 14 nadph c Nicotinamide adenine dinucleotide phosphate - reduced + 7 malACP c Malonyl-[acyl-carrier protein] + acACP c Acetyl-ACP -> 7 co2 c CO2 CO2 + hexacp c Hexanoyl acyl carrier protein + 7 ACP c Acyl carrier protein + 14 nadp c Nicotinamide adenine dinucleotide phosphate | cytosol | - | WP_014621930 | -
acACP c+8.0malACP c+15.0nadph c→8.0ACP c+8.0co2 c+15.0nadp c+octeacp c | 15 nadph c Nicotinamide adenine dinucleotide phosphate - reduced + 8 malACP c Malonyl-[acyl-carrier protein] + acACP c Acetyl-ACP -> 8 co2 c CO2 CO2 + 8 ACP c Acyl carrier protein + 15 nadp c Nicotinamide adenine dinucleotide phosphate + octeacp c Octadecenoyl-ACP | cytosol | - | WP_014621930 | -
3.0malACP c+6.0nadph c+propacp c→3.0ACP c+3.0co2 c+6.0nadp c+nonacp c | 6 nadph c Nicotinamide adenine dinucleotide phosphate - reduced + 3 malACP c Malonyl-[acyl-carrier protein] + propacp c Propanoyl-ACP -> nonacp c Nonanoyl-ACP + 3 co2 c CO2 CO2 + 3 ACP c Acyl carrier protein + 6 nadp c Nicotinamide adenine dinucleotide phosphate | cytosol | - | WP_014621930 | -
6.0malACP c+11.0nadph c+propacp c→6.0ACP c+6.0co2 c+11.0nadp c+peneacp c | 11 nadph c Nicotinamide adenine dinucleotide phosphate - reduced + 6 malACP c Malonyl-[acyl-carrier protein] + propacp c Propanoyl-ACP -> 6 co2 c CO2 CO2 + 6 ACP c Acyl carrier protein + 11 nadp c Nicotinamide adenine dinucleotide phosphate + peneacp c Pentadecenoyl-ACP | cytosol | - | WP_014621930 | -
8.0malACP c+16.0nadph c+propacp c→8.0ACP c+8.0co2 c+16.0nadp c+nonaacp c | 16 nadph c Nicotinamide adenine dinucleotide phosphate - reduced + 8 malACP c Malonyl-[acyl-carrier protein] + propacp c Propanoyl-ACP -> 8 co2 c CO2 CO2 + nonaacp c Nonadecanoyl-ACP + 8 ACP c Acyl carrier protein + 16 nadp c Nicotinamide adenine dinucleotide phosphate | cytosol | - | WP_014621930 | -
acACP c+4.0malACP c+8.0nadph c→4.0ACP c+4.0co2 c+8.0nadp c+decacp c | 8 nadph c Nicotinamide adenine dinucleotide phosphate - reduced + 4 malACP c Malonyl-[acyl-carrier protein] + acACP c Acetyl-ACP -> 4 co2 c CO2 CO2 + 4 ACP c Acyl carrier protein + 8 nadp c Nicotinamide adenine dinucleotide phosphate + decacp c Decanoyl acyl carrier protein | cytosol | - | WP_014621930 | -
acACP c+8.0malACP c+16.0nadph c→8.0ACP c+8.0co2 c+16.0nadp c+octacp c | 16 nadph c Nicotinamide adenine dinucleotide phosphate - reduced + 8 malACP c Malonyl-[acyl-carrier protein] + acACP c Acetyl-ACP -> 8 co2 c CO2 CO2 + 8 ACP c Acyl carrier protein + 16 nadp c Nicotinamide adenine dinucleotide phosphate + octacp c Octanoyl acyl carrier protein | cytosol | - | WP_014621930 | -
6.0malACP c+12.0nadph c+propacp c→6.0ACP c+6.0co2 c+12.0nadp c+penacp c | 12 nadph c Nicotinamide adenine dinucleotide phosphate - reduced + 6 malACP c Malonyl-[acyl-carrier protein] + propacp c Propanoyl-ACP -> 6 co2 c CO2 CO2 + 6 ACP c Acyl carrier protein + 12 nadp c Nicotinamide adenine dinucleotide phosphate + penacp c Pentadecanoyl-ACP | cytosol | - | WP_014621930 | -
8.0malACP c+15.0nadph c+propacp c→8.0ACP c+8.0co2 c+15.0nadp c+noneacp c | 15 nadph c Nicotinamide adenine dinucleotide phosphate - reduced + 8 malACP c Malonyl-[acyl-carrier protein] + propacp c Propanoyl-ACP -> 8 co2 c CO2 CO2 + 8 ACP c Acyl carrier protein + 15 nadp c Nicotinamide adenine dinucleotide phosphate + noneacp c Nonadecenoyl-ACP | cytosol | - | WP_014621930 | -
nadph c+fol c→dhf c+nadp c | nadph c Nicotinamide adenine dinucleotide phosphate - reduced + fol c Folate -> nadp c Nicotinamide adenine dinucleotide phosphate + dhf c 7,8-Dihydrofolate | cytosol | 1.5.1.3 | - | -
2.0amet c+nadph c+5hbzid c→2.0ahcys c+dmbzid c+h c+h2o c+nadp c | nadph c Nicotinamide adenine dinucleotide phosphate - reduced + 5hbzid c 5-hydroxybenzimidazole + 2 amet c S-Adenosyl-L-methionine -> 2 ahcys c S-Adenosyl-L-homocysteine + h c H+ + nadp c Nicotinamide adenine dinucleotide phosphate + h2o c H2O H2O + dmbzid c 5,6-Dimethylbenzimidazole | cytosol | - | - | -
5.0malACP c+10.0nadph c+propacp c→5.0ACP c+5.0co2 c+10.0nadp c+triacp c | 10 nadph c Nicotinamide adenine dinucleotide phosphate - reduced + 5 malACP c Malonyl-[acyl-carrier protein] + propacp c Propanoyl-ACP -> 5 co2 c CO2 CO2 + 5 ACP c Acyl carrier protein + 10 nadp c Nicotinamide adenine dinucleotide phosphate + triacp c Tridecanoyl-ACP | cytosol | - | WP_014621930 | -
7.0malACP c+14.0nadph c+propacp c→7.0ACP c+7.0co2 c+14.0nadp c+hepacp c | 14 nadph c Nicotinamide adenine dinucleotide phosphate - reduced + 7 malACP c Malonyl-[acyl-carrier protein] + propacp c Propanoyl-ACP -> 7 co2 c CO2 CO2 + 7 ACP c Acyl carrier protein + 14 nadp c Nicotinamide adenine dinucleotide phosphate + hepacp c Heptadecanoyl-ACP | cytosol | - | WP_014621930 | -
atp c+met L c+trnamet c→amp c+mettrna c+ppi c | met L c L-Methionine + atp c ATP C10H12N5O13P3 + trnamet c TRNA(Met) -> amp c AMP C10H12N5O7P + ppi c Diphosphate + mettrna c L-Methionyl-tRNA (Met) | cytosol | 6.1.1.10 | WP_014622023 | -
10fthf c+mettrna c→fmettrna c+h c+thf c | mettrna c L-Methionyl-tRNA (Met) + 10fthf c 10-Formyltetrahydrofolate -> h c H+ + thf c 5,6,7,8-Tetrahydrofolate + fmettrna c N-Formylmethionyl-tRNA | cytosol | 2.1.2.9 | WP_014608169 | -
amet c+mmh2mpt c→ahcys c+h c+h2mpt c | amet c S-Adenosyl-L-methionine + mmh2mpt c Monomethylated 7,8-dihydromethanoterin -> ahcys c S-Adenosyl-L-homocysteine + h c H+ + h2mpt c 7,8-dihydromethanopterin | cytosol | - | - | -
h2o c+sec c→nh4 c+pyr c+com c | sec c Sulfoethylcysteine + h2o c H2O H2O -> pyr c Pyruvate + nh4 c Ammonium + com c Coenzyme m | cytosol | - | - | -
h2o c+phthr c→4hthr c+pi c | phthr c O-Phospho-4-hydroxy-L-threonine + h2o c H2O H2O -> 4hthr c 4-Hydroxy-L-threonine + pi c Phosphate | cytosol | 4.2.3.1 | WP_081004997 | -
fad c+h2o c+phe D c→fadh2 c+nh4 c+phpyr c | fad c Flavin adenine dinucleotide oxidized + h2o c H2O H2O + phe D c D-phenylalanine -> phpyr c Phenylpyruvate + fadh2 c Flavin adenine dinucleotide reduced + nh4 c Ammonium | cytosol | - | - | -
prpp c+xan c→ppi c+xmp c | prpp c 5-Phospho-alpha-D-ribose 1-diphosphate + xan c Xanthine -> ppi c Diphosphate + xmp c Xanthosine 5'-phosphate | cytosol | 2.4.2.8, 2.4.2.22 | WP_011681301 | -
atp c+gln L c+h2o c+xmp c→amp c+glu L c+gmp c+2.0h c+ppi c | atp c ATP C10H12N5O13P3 + h2o c H2O H2O + xmp c Xanthosine 5'-phosphate + gln L c L-Glutamine -> amp c AMP C10H12N5O7P + 2 h c H+ + gmp c GMP C10H12N5O8P + glu L c L-Glutamate + ppi c Diphosphate | cytosol | 6.3.5.2 | WP_011226888 | -
dtdpglu c⇌dtdpgal c | dtdpglu c DTDPglucose <-> dtdpgal c Dtdp-galactose | cytosol | - | WP_002886340 or WP_002885874 | -
2.0atp c+gln L c+h2o c+hco3 c→2.0adp c+cbp c+glu L c+2.0h c+pi c | 2 atp c ATP C10H12N5O13P3 + h2o c H2O H2O + hco3 c Bicarbonate + gln L c L-Glutamine -> pi c Phosphate + 2 adp c ADP C10H12N5O10P2 + 2 h c H+ + glu L c L-Glutamate + cbp c Carbamoyl phosphate | cytosol | 6.3.5.5 | WP_041829007 and WP_014621520 | -
asp L c+cbp c→cbasp c+h c+pi c | asp L c L-Aspartate + cbp c Carbamoyl phosphate -> pi c Phosphate + h c H+ + cbasp c N-Carbamoyl-L-aspartate | cytosol | 2.1.3.2 | WP_014621845 | -
asp L c+atp c+gln L c+h2o c→amp c+asn L c+glu L c+h c+ppi c | asp L c L-Aspartate + atp c ATP C10H12N5O13P3 + h2o c H2O H2O + gln L c L-Glutamine -> amp c AMP C10H12N5O7P + h c H+ + glu L c L-Glutamate + asn L c L-Asparagine + ppi c Diphosphate | cytosol | 6.3.5.4 | - | -
atp c+fgam c+gln L c+h2o c→adp c+fpram c+glu L c+h c+pi c | atp c ATP C10H12N5O13P3 + fgam c N2-Formyl-N1-(5-phospho-D-ribosyl)glycinamide + h2o c H2O H2O + gln L c L-Glutamine -> pi c Phosphate + adp c ADP C10H12N5O10P2 + fpram c 2-(Formamido)-N1-(5-phospho-D-ribosyl)acetamidine + h c H+ + glu L c L-Glutamate | cytosol | 6.3.5.3 | WP_011225395 | -
atp c+fpram c→adp c+air c+2.0h c+pi c | fpram c 2-(Formamido)-N1-(5-phospho-D-ribosyl)acetamidine + atp c ATP C10H12N5O13P3 -> pi c Phosphate + adp c ADP C10H12N5O10P2 + 2 h c H+ + air c 5-amino-1-(5-phospho-D-ribosyl)imidazole | cytosol | 6.3.3.1 | WP_011681722 | -
air c→for c+nh4 c+pi c+5hbzid c | air c 5-amino-1-(5-phospho-D-ribosyl)imidazole -> pi c Phosphate + for c Formate + 5hbzid c 5-hydroxybenzimidazole + nh4 c Ammonium | cytosol | - | - | -
air c+atp c+co2 c+h2o c→5aizc c+adp c+2.0h c+pi c | co2 c CO2 CO2 + air c 5-amino-1-(5-phospho-D-ribosyl)imidazole + atp c ATP C10H12N5O13P3 + h2o c H2O H2O -> pi c Phosphate + adp c ADP C10H12N5O10P2 + 2 h c H+ + 5aizc c 5-amino-1-(5-phospho-D-ribosyl)imidazole-4-carboxylate | cytosol | - | WP_157738619 and WP_014622015 | -
gln L c+prlp c→aicar c+eig3p c+glu L c+h c | prlp c 5-[(5-phospho-1-deoxyribulos-1-ylamino)methylideneamino]-1-(5-phosphoribosyl)imidazole-4-carboxamide + gln L c L-Glutamine -> aicar c 5-Amino-1-(5-Phospho-D-ribosyl)imidazole-4-carboxamide + h c H+ + glu L c L-Glutamate + eig3p c D-erythro-1-(Imidazol-4-yl)glycerol 3-phosphate | cytosol | - | WP_041829042 or WP_014621868 or (WP_041829042 and WP_014621868) | -
eig3p c→h2o c+imacp c | eig3p c D-erythro-1-(Imidazol-4-yl)glycerol 3-phosphate -> imacp c 3-(Imidazol-4-yl)-2-oxopropyl phosphate + h2o c H2O H2O | cytosol | 4.2.1.19 | WP_002949411 | -
2.0atp c+dscl c+2.0gln L c+2.0h2o c+ni2 c→2.0adp c+2.0glu L c+5.0h c+2.0pi c+f430p1 c | 2 atp c ATP C10H12N5O13P3 + 2 h2o c H2O H2O + ni2 c Nickel + dscl c Dihydrosirohydrochlorin + 2 gln L c L-Glutamine -> 2 pi c Phosphate + 2 adp c ADP C10H12N5O10P2 + 5 h c H+ + 2 glu L c L-Glutamate + f430p1 c Coenzyme F390 precursor 1 | cytosol | - | - | -
atp c+f6p c→adp c+fdp c+h c | atp c ATP C10H12N5O13P3 + f6p c D-Fructose 6-phosphate -> adp c ADP C10H12N5O10P2 + h c H+ + fdp c D-Fructose 1,6-bisphosphate | cytosol | 2.7.1.11 | WP_002953561 | -
man6p c⇌f6p c | man6p c D-Mannose 6-phosphate <-> f6p c D-Fructose 6-phosphate | cytosol | 5.3.1.8 | WP_014621781 | -
g6p c⇌f6p c | g6p c D-Glucose 6-phosphate <-> f6p c D-Fructose 6-phosphate | cytosol | 5.3.1.9 | WP_002946554 | -
e4p c+h2o c+pep c→2dda7p c+pi c | pep c Phosphoenolpyruvate + h2o c H2O H2O + e4p c D-Erythrose 4-phosphate -> pi c Phosphate + 2dda7p c 2-Dehydro-3-deoxy-D-arabino-heptonate 7-phosphate | cytosol | 2.5.1.54 | WP_014621809 or WP_014621012 | -
2dda7p c→3dhq c+pi c | 2dda7p c 2-Dehydro-3-deoxy-D-arabino-heptonate 7-phosphate -> pi c Phosphate + 3dhq c 3-Dehydroquinate | cytosol | 4.2.3.4 | WP_011226584 | -
3dhq c→3dhsk c+h2o c | 3dhq c 3-Dehydroquinate -> 3dhsk c 3-Dehydroshikimate + h2o c H2O H2O | cytosol | 4.2.1.10 | WP_002949640 | -
atp c+s7p c→adp c+h c+s17bp c | s7p c Sedoheptulose 7-phosphate + atp c ATP C10H12N5O13P3 -> adp c ADP C10H12N5O10P2 + h c H+ + s17bp c Sedoheptulose 1,7-bisphosphate | cytosol | 2.7.1.11 | WP_002953561 | -
ala L c+atp c+uamr c→adp c+h c+pi c+uama c | uamr c UDP-N-acetylmuramate + ala L c L-Alanine + atp c ATP C10H12N5O13P3 -> pi c Phosphate + adp c ADP C10H12N5O10P2 + h c H+ + uama c UDP-N-acetylmuramoyl-L-alanine | cytosol | 6.3.2.8 | WP_014608685 | -
atp c+glu D c+uama c→adp c+h c+pi c+uamag c | uama c UDP-N-acetylmuramoyl-L-alanine + glu D c D-Glutamate + atp c ATP C10H12N5O13P3 -> pi c Phosphate + adp c ADP C10H12N5O10P2 + h c H+ + uamag c UDP-N-acetylmuramoyl-L-alanyl-D-glutamate | cytosol | 6.3.2.9 | WP_002953386 | -
atp c+gly c+trnagly c→amp c+glytrna c+ppi c | gly c Glycine + trnagly c TRNA(Gly) + atp c ATP C10H12N5O13P3 -> amp c AMP C10H12N5O7P + ppi c Diphosphate + glytrna c Glycyl-tRNA(Gly) | cytosol | 6.1.1.14 | WP_014621879 and WP_002951083 | -
3mob c+h2o c+mlthf c→2dhp c+thf c | 3mob c 3-Methyl-2-oxobutanoate + mlthf c 5,10-Methylenetetrahydrofolate + h2o c H2O H2O -> thf c 5,6,7,8-Tetrahydrofolate + 2dhp c 2-Dehydropantoate | cytosol | 2.1.2.11 | - | -
asp L c+gtp c+imp c→dcamp c+gdp c+2.0h c+pi c | imp c IMP C10H11N4O8P + asp L c L-Aspartate + gtp c GTP C10H12N5O14P3 -> pi c Phosphate + gdp c GDP C10H12N5O11P2 + 2 h c H+ + dcamp c N6-(1,2-Dicarboxyethyl)-AMP | cytosol | 6.3.4.4 | WP_002950885 | -
glyc3p c+palmACP c→1hdecg3p c+ACP c | glyc3p c Glycerol 3-phosphate + palmACP c Palmitoyl-ACP (n-C16:0ACP) -> 1hdecg3p c 1-hexadecanoyl-sn-glycerol 3-phosphate + ACP c Acyl carrier protein | cytosol | 2.3.1.15 | WP_014621572 | -
glyc3p c+myrsACP c→1tdecg3p c+ACP c | glyc3p c Glycerol 3-phosphate + myrsACP c Myristoyl-ACP (n-C14:0ACP) -> ACP c Acyl carrier protein + 1tdecg3p c 1-tetradecanoyl-sn-glycerol 3-phosphate | cytosol | 2.3.1.15 | WP_014621572 | -
h2o c+succoa c+thdp c→coa c+sl2a6o c | thdp c 2,3,4,5-Tetrahydrodipicolinate + succoa c Succinyl-CoA + h2o c H2O H2O -> sl2a6o c N-Succinyl-2-L-amino-6-oxoheptanedioate + coa c Coenzyme A | cytosol | 2.3.1.117 | WP_153300733 | -
itp c+oaa c⇌co2 c+idp c+pep c | oaa c Oxaloacetate + itp c ITP C10H11N4O14P3 <-> idp c IDP C10H11N4O11P2 + co2 c CO2 CO2 + pep c Phosphoenolpyruvate | cytosol | - | - | -
atp c+idp c⇌adp c+itp c | idp c IDP C10H11N4O11P2 + atp c ATP C10H12N5O13P3 <-> adp c ADP C10H12N5O10P2 + itp c ITP C10H11N4O14P3 | cytosol | 2.7.4.6 | WP_014621351 | -
amp c+itp c⇌adp c+idp c | amp c AMP C10H12N5O7P + itp c ITP C10H11N4O14P3 <-> adp c ADP C10H12N5O10P2 + idp c IDP C10H11N4O11P2 | cytosol | - | WP_002948103 | -
co2 c+h2o c+pep c→h c+oaa c+pi c | co2 c CO2 CO2 + pep c Phosphoenolpyruvate + h2o c H2O H2O -> pi c Phosphate + h c H+ + oaa c Oxaloacetate | cytosol | 4.1.1.31 | WP_014608360 | -
2pg c⇌h2o c+pep c | 2pg c D-Glycerate 2-phosphate <-> pep c Phosphoenolpyruvate + h2o c H2O H2O | cytosol | 4.2.1.11 | WP_011680924 | -
pep c+uacgam c→pi c+uaccg c | uacgam c UDP-N-acetyl-D-glucosamine + pep c Phosphoenolpyruvate -> pi c Phosphate + uaccg c UDP-N-acetyl-3-O-(1-carboxyvinyl)-D-glucosamine | cytosol | 2.5.1.7 | WP_002953532 or WP_011680842 | -
cit c⇌icit c | cit c Citrate <-> icit c Isocitrate | cytosol | 4.2.1.3 | WP_002946555 | -
h2o c+pser L c→pi c+ser L c | pser L c O-Phospho-L-serine + h2o c H2O H2O -> pi c Phosphate + ser L c L-Serine | cytosol | 3.1.3.3 | WP_014621523 | -
pser L c+thr L c→ser L c+thrp c | pser L c O-Phospho-L-serine + thr L c L-Threonine -> ser L c L-Serine + thrp c L-Threonine O-3-phosphate | cytosol | - | - | -
atp c+hom L c→adp c+h c+phom c | hom L c L-Homoserine + atp c ATP C10H12N5O13P3 -> adp c ADP C10H12N5O10P2 + h c H+ + phom c O-Phospho-L-homoserine | cytosol | 2.7.1.39 | WP_002950088 | -
h2o c+phom c→pi c+thr L c | phom c O-Phospho-L-homoserine + h2o c H2O H2O -> pi c Phosphate + thr L c L-Threonine | cytosol | 4.2.3.1 | WP_081004997 | -
thr L c→acald c+gly c | thr L c L-Threonine -> acald c Acetaldehyde + gly c Glycine | cytosol | 4.1.2.5, 4.1.2.48 | WP_011681342 or WP_014621357 | -
atp c+thr L c→adp c+h c+thrp c | thr L c L-Threonine + atp c ATP C10H12N5O13P3 -> adp c ADP C10H12N5O10P2 + h c H+ + thrp c L-Threonine O-3-phosphate | cytosol | 2.7.1.177 | - | -
thr L c→2obut c+nh4 c | thr L c L-Threonine -> 2obut c 2-Oxobutanoate + nh4 c Ammonium | cytosol | 4.3.1.19 | WP_002950526 | -
atp c+thr L c+trnathr c→amp c+ppi c+thrtrna c | thr L c L-Threonine + atp c ATP C10H12N5O13P3 + trnathr c TRNA(Thr) -> amp c AMP C10H12N5O7P + ppi c Diphosphate + thrtrna c L-Threonyl-tRNA(Thr) | cytosol | 6.1.1.3 | WP_024704178 | -
udpgal c→udpgalfur c | udpgal c UDPgalactose -> udpgalfur c UDP-D-galacto-1,4-furanose | cytosol | 5.4.99.9 | WP_011681733 | -
uacgam c+uagmda c→h c+uaagmda c+udp c | uacgam c UDP-N-acetyl-D-glucosamine + uagmda c Undecaprenyl-diphospho-N-acetylmuramoyl-L-alanyl-D-glutamyl-meso-2,6-diaminopimeloyl-D-alanyl-D-alanine -> uaagmda c Undecaprenyl-diphospho-N-acetylmuramoyl-(N-acetylglucosamine)-L-ala-D-glu-meso-2,6-diaminopimeloyl-D-ala-D-ala + h c H+ + udp c UDP C9H11N2O12P2 | cytosol | 2.4.1.227 | WP_014621858 | -
gtp c+lac L c→gdp c+h c+2plac L c | lac L c L-Lactate + gtp c GTP C10H12N5O14P3 -> gdp c GDP C10H12N5O11P2 + h c H+ + 2plac L c 2-phospho-L-lactate | cytosol | - | - | -
ribflv c→5hbzid c+unknown rbfdeg c | ribflv c Riboflavin C17H20N4O6 -> 5hbzid c 5-hydroxybenzimidazole + unknown rbfdeg c Unknown riboflavin degradation product | cytosol | - | - | -
gtp c+h2o c→ahdt c+for c+h c | h2o c H2O H2O + gtp c GTP C10H12N5O14P3 -> for c Formate + h c H+ + ahdt c 2-Amino-4-hydroxy-6-(erythro-1,2,3-trihydroxypropyl)dihydropteridine triphosphate | cytosol | 3.5.4.16 | WP_011227440 | -
atp c+h2o c→adp c+h c+pi c | atp c ATP C10H12N5O13P3 + h2o c H2O H2O -> pi c Phosphate + adp c ADP C10H12N5O10P2 + h c H+ | cytosol | 3.6.3.50, 3.6.3.51, 3.6.3.53, 3.6.3.54, 3.6.3.52, 3.6.1.15, 3.6.3.9, 3.6.3.8, 3.6.3.6, 3.6.3.7, 3.6.3.1, 3.6.3.5, 3.6.3.3, 3.6.3.4, 3.6.3.2, 3.6.3.10, 3.6.3.11, 3.6.3.12, 3.6.3.14, 3.6.3.15, 3.6.3.16, 3.6.3.17, 3.6.3.18, 3.6.3.19, 3.6.4.8, 3.6.4.7, 3.6.4.6, 3.6.4.5, 3.6.4.9, 3.6.3.20, 3.6.4.4, 3.6.3.21, 3.6.4.3, 3.6.3.22, 3.6.4.2, 3.6.4.1, 3.6.3.23, 3.6.3.24, 3.6.3.25, 3.6.3.26, 3.6.3.27, 3.6.3.28, 3.6.3.29, 3.6.3.31, 3.6.3.30, 3.6.3.32, 3.6.3.34, 3.6.3.33, 3.6.3.35, 3.6.3.36, 3.6.3.37, 3.6.3.38, 3.6.3.39, 3.6.1.8, 3.6.1.3, 3.6.3.40, 3.6.3.41, 3.6.4.10, 3.6.3.42, 3.6.3.43, 3.6.4.11, 3.6.1.5, 3.6.3.44, 3.6.4.12, 3.6.4.13, 3.6.3.46, 3.6.3.47, 3.6.3.48, 3.6.3.49 | - | -
4c2me c+atp c→2p4c2me c+adp c+h c | 4c2me c 4-(cytidine 5'-diphospho)-2-C-methyl-D-erythritol + atp c ATP C10H12N5O13P3 -> adp c ADP C10H12N5O10P2 + h c H+ + 2p4c2me c 2-phospho-4-(cytidine 5'-diphospho)-2-C-methyl-D-erythritol | cytosol | 2.7.1.148 | - | -
atp c+gdp c⇌adp c+gtp c | gdp c GDP C10H12N5O11P2 + atp c ATP C10H12N5O13P3 <-> adp c ADP C10H12N5O10P2 + gtp c GTP C10H12N5O14P3 | cytosol | 2.7.4.6 | WP_014621351 | -
h2o c+hacon T c⇌Shcit c | h2o c H2O H2O + hacon T c Trans-homoaconitate <-> Shcit c S-homocitrate | cytosol | - | - | -
Shcit c⇌h2o c+hacon C c | Shcit c S-homocitrate <-> h2o c H2O H2O + hacon C c Cis-homoaconitate | cytosol | - | - | -
h2o c+ptp c→h c+ppi c+25dhpp c | h2o c H2O H2O + ptp c Triaminopyrimidine triphosphate -> h c H+ + ppi c Diphosphate + 25dhpp c 2 5 Diamino 6 hydroxy 4 5 phosphoribosylamino pyrimidine C9H14N5O8P | cytosol | - | - | -
atp c+ile L c+trnaile c→amp c+iletrna c+ppi c | ile L c L-Isoleucine + trnaile c TRNA(Ile) + atp c ATP C10H12N5O13P3 -> amp c AMP C10H12N5O7P + iletrna c L-Isoleucyl-tRNA(Ile) + ppi c Diphosphate | cytosol | 6.1.1.5 | WP_011226407 | -
5aprbu c+h2o c→4r5au c+pi c | 5aprbu c 5-Amino-6-(5'-phosphoribitylamino)uracil + h2o c H2O H2O -> pi c Phosphate + 4r5au c 4-(1-D-Ribitylamino)-5-aminouracil | cytosol | 3.1.3.104 | - | -
atp c+gtp c+h2o c+so4 c→aps c+gdp c+pi c+ppi c | so4 c Sulfate + atp c ATP C10H12N5O13P3 + h2o c H2O H2O + gtp c GTP C10H12N5O14P3 -> pi c Phosphate + gdp c GDP C10H12N5O11P2 + aps c Adenosine 5'-phosphosulfate + ppi c Diphosphate | cytosol | 2.7.7.4 | - | -
dhor S c+mqn8 c→mql8 c+orot c | mqn8 c Menaquinone 8 + dhor S c (S)-Dihydroorotate -> mql8 c Menaquinol 8 + orot c Orotate C5H3N2O4 | cytosol | - | WP_014621739 and WP_006595173 | -
asp L c+atp c+trnaasp c→amp c+asptrna c+ppi c | trnaasp c TRNA(Asp) + asp L c L-Aspartate + atp c ATP C10H12N5O13P3 -> amp c AMP C10H12N5O7P + asptrna c L-Aspartyl-tRNA(Asp) + ppi c Diphosphate | cytosol | 6.1.1.12, 6.1.1.23 | WP_014607922 or WP_014621515 or WP_014621319 | -
h2o c+ppgpp c→gdp c+ppi c | ppgpp c Guanosine 3',5'-bis(diphosphate) + h2o c H2O H2O -> gdp c GDP C10H12N5O11P2 + ppi c Diphosphate | cytosol | 3.1.7.2 | WP_014608548 | -
2.0h2o2 c→2.0h2o c+2.0o2 c | 2 h2o2 c Hydrogen peroxide -> 2 h2o c H2O H2O + 2 o2 c O2 O2 | cytosol | - | - | -
atp c+h2o c+na1 c+k e→adp c+h c+k c+pi c+na1 e | na1 c Sodium [cytosol] + atp c ATP C10H12N5O13P3 [cytosol] + h2o c H2O H2O [cytosol] + k e Potassium [extracellular space] -> pi c Phosphate [cytosol] + adp c ADP C10H12N5O10P2 [cytosol] + h c H+ [cytosol] + na1 e Sodium [extracellular space] + k c Potassium [cytosol] | several | 3.6.3.9 | WP_041827423 or WP_014621455 | -
ptp c→h2o c+ppi c+dhp23cp c | ptp c Triaminopyrimidine triphosphate -> ppi c Diphosphate + dhp23cp c 7,8-dihydronepterin 2' :3'-cyclicphosphate + h2o c H2O H2O | cytosol | - | - | -
h2o c+dhp23cp c→dhpmp c+h c | dhp23cp c 7,8-dihydronepterin 2' :3'-cyclicphosphate + h2o c H2O H2O -> h c H+ + dhpmp c Dihydroneopterin monophosphate | cytosol | - | - | -
dhpmp c+h2o c→dhnpt c+pi c | h2o c H2O H2O + dhpmp c Dihydroneopterin monophosphate -> pi c Phosphate + dhnpt c Dihydroneopterin | cytosol | - | - | -
dhnpt c→6hmhpt c+gcald c | dhnpt c Dihydroneopterin -> gcald c Glycolaldehyde + 6hmhpt c 6-hydroxymethyl dihydropterin | cytosol | 4.1.2.25 | - | -
6hmhpt c+atp c→6hmhptpp c+amp c+h c | 6hmhpt c 6-hydroxymethyl dihydropterin + atp c ATP C10H12N5O13P3 -> 6hmhptpp c 6-hydroxymethyl-dihydropterin pyrophosphate + amp c AMP C10H12N5O7P + h c H+ | cytosol | 2.7.6.3 | - | -
atp c+dcmp c⇌adp c+dcdp c | dcmp c DCMP C9H12N3O7P + atp c ATP C10H12N5O13P3 <-> adp c ADP C10H12N5O10P2 + dcdp c DCDP C9H12N3O10P2 | cytosol | 2.7.4.25, 2.7.4.14, 2.7.4.13 | WP_014608122 | -
o2 c+2.0n2ppn c→2.0h c+2.0no2 c+2.0acetone c | 2 n2ppn c 2-Nitropropane + o2 c O2 O2 -> 2 h c H+ + 2 acetone c Acetone + 2 no2 c Nitrite | cytosol | 1.13.11.32, 1.13.12.16 | WP_014621118 | -
glc bD c⇌glc D c | glc bD c D-Glucose <-> glc D c D-Glucose | cytosol | - | WP_014621466 | -
atp c+glc D c→adp c+g6p c+h c | glc D c D-Glucose + atp c ATP C10H12N5O13P3 -> adp c ADP C10H12N5O10P2 + h c H+ + g6p c D-Glucose 6-phosphate | cytosol | 2.7.1.2, 2.7.1.1 | WP_002946351 | -
ala L c+atp c+trnaala c→alatrna c+amp c+ppi c | trnaala c TRNA(Ala) + ala L c L-Alanine + atp c ATP C10H12N5O13P3 -> amp c AMP C10H12N5O7P + alatrna c L-Alanyl-tRNA(Ala) + ppi c Diphosphate | cytosol | 6.1.1.7 | WP_011680934 | -
2pglyc c+h2o c→glyclt c+pi c | 2pglyc c 2-Phosphoglycolate + h2o c H2O H2O -> pi c Phosphate + glyclt c Glycolate C2H3O3 | cytosol | 3.1.3.18 | WP_002952155 | -
co2 c+dopa c⇌dhi562 c | dopa c Dopamine + co2 c CO2 CO2 <-> dhi562 c Dhi562 | cytosol | - | - | -
atp c+h2o c+selmeth c→pi c+ppi c+seasmet c | atp c ATP C10H12N5O13P3 + h2o c H2O H2O + selmeth c Selenomethionine -> pi c Phosphate + seasmet c Se-Adenosylselenomethionine + ppi c Diphosphate | cytosol | 2.5.1.6 | WP_002262412 | -
atp c+dgmp c⇌adp c+dgdp c | dgmp c DGMP C10H12N5O7P + atp c ATP C10H12N5O13P3 <-> adp c ADP C10H12N5O10P2 + dgdp c DGDP C10H12N5O10P2 | cytosol | 2.7.4.8, 2.7.4.12, 2.7.4.13 | WP_002950172 | -
ala L c⇌ala D c | ala L c L-Alanine <-> ala D c D-Alanine | cytosol | 5.1.1.1 | WP_011225326 | -
h2o e+udcpdp e→h e+pi e+udcpp e | udcpdp e Undecaprenyl diphosphate + h2o e H2O H2O -> pi e Phosphate + h e H+ + udcpp e Undecaprenyl phosphate | extracellular space | - | WP_011225614 | -
h2o c+tre6p c→g6p c+glc D c | tre6p c Alpha,alpha'-Trehalose 6-phosphate + h2o c H2O H2O -> glc D c D-Glucose + g6p c D-Glucose 6-phosphate | cytosol | 3.2.1.122, 3.2.1.93 | - | -
hmgcoa c→acac c+accoa c+h c | hmgcoa c Hydroxymethylglutaryl CoA C27H39N7O20P3S -> accoa c Acetyl-CoA + h c H+ + acac c Acetoacetate | cytosol | - | WP_014621658 | -
h2 c+tsul c→h2s c+so3 c | tsul c Thiosulfate + h2 c Hydrogen -> h2s c Hydrogen sulfide + so3 c Sulfite | cytosol | - | - | -
man1p c⇌man6p c | man1p c D-Mannose 1-phosphate <-> man6p c D-Mannose 6-phosphate | cytosol | 5.4.2.8 | WP_014621124 | -
h2o c+selcyst c→h c+nh4 c+pyr c+selhcys c | selcyst c Selenocystathionine + h2o c H2O H2O -> selhcys c Selenohomocysteine + h c H+ + pyr c Pyruvate + nh4 c Ammonium | cytosol | 4.4.1.8 | WP_014621162 | -
h2o c+f390a c→amp c+h c+f420 2 c | f390a c Coenzyme F390 (adenosine) + h2o c H2O H2O -> amp c AMP C10H12N5O7P + h c H+ + f420 2 c Coenzyme ferredoxin 420-2 (oxidized) | cytosol | - | - | -
atp c+f1p c→adp c+fdp c+h c | f1p c D-Fructose 1-phosphate + atp c ATP C10H12N5O13P3 -> adp c ADP C10H12N5O10P2 + h c H+ + fdp c D-Fructose 1,6-bisphosphate | cytosol | 2.7.1.56 | WP_014621038 | -
h2o c+sl26da c→26dap LL c+succ c | sl26da c N-Succinyl-LL-2,6-diaminoheptanedioate + h2o c H2O H2O -> 26dap LL c LL-2,6-Diaminoheptanedioate + succ c Succinate | cytosol | 3.5.1.18 | WP_011226559 | -
23dhmb c→3mob c+h2o c | 23dhmb c (R)-2,3-Dihydroxy-3-methylbutanoate -> 3mob c 3-Methyl-2-oxobutanoate + h2o c H2O H2O | cytosol | 4.2.1.9 | WP_011681277 | -
atp c+5pmev c→adp c+5dpmev c | 5pmev c R 5 Phosphomevalonate C6H10O7P + atp c ATP C10H12N5O13P3 -> adp c ADP C10H12N5O10P2 + 5dpmev c R 5 Diphosphomevalonate C6H10O10P2 | cytosol | 2.7.4.2 | - | -
atp c+5dpmev c→adp c+co2 c+ipdp c+pi c | 5dpmev c R 5 Diphosphomevalonate C6H10O10P2 + atp c ATP C10H12N5O13P3 -> pi c Phosphate + adp c ADP C10H12N5O10P2 + co2 c CO2 CO2 + ipdp c Isopentenyl diphosphate | cytosol | 4.1.1.33 | - | -
ipdp c+3hgrdp c→ppi c+3hfrdp c | 3hgrdp c 3-hydroxy-geranyl diphsophate + ipdp c Isopentenyl diphosphate -> ppi c Diphosphate + 3hfrdp c 3-hydroxy-farnesyl diphosphate | cytosol | - | WP_014621952 | -
ipdp c+3hfrdp c→ppi c+3hggdp c | ipdp c Isopentenyl diphosphate + 3hfrdp c 3-hydroxy-farnesyl diphosphate -> ppi c Diphosphate + 3hggdp c 3-hydroxy-geranylgeranyl diphosphate | cytosol | - | WP_014621952 | -
gggp c+3hggdp c→ppi c+3hdgggp c | gggp c (S)-3-O-geranylgeranylglyceryl phosphate + 3hggdp c 3-hydroxy-geranylgeranyl diphosphate -> 3hdgggp c 2-O-(3'-hydroxy)geranyl-3-O-geranyl-sn-glycerol + ppi c Diphosphate | cytosol | - | - | -
ipdp c+hexdp c→ppi c+hepdp c | ipdp c Isopentenyl diphosphate + hexdp c All trans Hexaprenyl diphosphate C30H49O7P2 -> ppi c Diphosphate + hepdp c All-trans-Heptaprenyl diphosphate | cytosol | - | - | -
atp c+trnaval c+val L c→amp c+ppi c+valtrna c | trnaval c TRNA(Val) + val L c L-Valine + atp c ATP C10H12N5O13P3 -> amp c AMP C10H12N5O7P + valtrna c L-Valyl-tRNA(Val) + ppi c Diphosphate | cytosol | 6.1.1.9 | WP_002886374 or WP_011226407 | -
alltn c+h2o c→alltt c+h c | alltn c Allantoin + h2o c H2O H2O -> h c H+ + alltt c Allantoate | cytosol | 3.5.2.5 | WP_011681559 | -
atp c+tag6p D c→adp c+h c+tagdp D c | atp c ATP C10H12N5O13P3 + tag6p D c D-Tagatose 6-phosphate -> adp c ADP C10H12N5O10P2 + h c H+ + tagdp D c D-Tagatose 1,6-biphosphate | cytosol | 2.7.1.11, 2.7.1.144, 2.7.1.56 | WP_002953561 | -
amp c+gtp c⇌adp c+gdp c | amp c AMP C10H12N5O7P + gtp c GTP C10H12N5O14P3 <-> adp c ADP C10H12N5O10P2 + gdp c GDP C10H12N5O11P2 | cytosol | 2.7.4.4, 2.7.4.10 | WP_002948103 | -
4ahmmp c+atp c→4ampm c+adp c+h c | 4ahmmp c 4-Amino-5-hydroxymethyl-2-methylpyrimidine + atp c ATP C10H12N5O13P3 -> adp c ADP C10H12N5O10P2 + h c H+ + 4ampm c 4-Amino-2-methyl-5-phosphomethylpyrimidine | cytosol | 2.7.1.49 | WP_011681293 | -
4ampm c+atp c→2mahmp c+adp c | 4ampm c 4-Amino-2-methyl-5-phosphomethylpyrimidine + atp c ATP C10H12N5O13P3 -> adp c ADP C10H12N5O10P2 + 2mahmp c 2-Methyl-4-amino-5-hydroxymethylpyrimidine diphosphate | cytosol | 2.7.4.7 | WP_011681293 | -
5mta c+h2o c→5mtr c+ade c | h2o c H2O H2O + 5mta c 5-Methylthioadenosine -> ade c Adenine + 5mtr c 5-Methylthio-D-ribose | cytosol | 3.2.2.16, 3.2.2.9 | WP_014621699 | -
h2o c+2mb2coa c→3hmbcoa c | h2o c H2O H2O + 2mb2coa c Trans-2-Methylbut-2-enoyl-CoA -> 3hmbcoa c (S)-3-Hydroxy-2-methylbutyryl-CoA | cytosol | 4.2.1.17 | WP_014621658 | -
h2o c+prbamp c→prfp c | prbamp c 1-(5-Phosphoribosyl)-AMP + h2o c H2O H2O -> prfp c 1-(5-Phosphoribosyl)-5-[(5-phosphoribosylamino)methylideneamino]imidazole-4-carboxamide | cytosol | 3.5.4.19 | WP_011227003 | -
prfp c⇌prlp c | prfp c 1-(5-Phosphoribosyl)-5-[(5-phosphoribosylamino)methylideneamino]imidazole-4-carboxamide <-> prlp c 5-[(5-phospho-1-deoxyribulos-1-ylamino)methylideneamino]-1-(5-phosphoribosyl)imidazole-4-carboxamide | cytosol | 5.3.1.16 | WP_014621543 | -
dhptd c→mdhdhf c | dhptd c 4,5-dihydroxy-2,3-pentanedione -> mdhdhf c (2R,4S)-2-methyl-2,4-dihydroxydihydrofuran-3-one | cytosol | - | - | -
h2o c+mdhdhf c→mththf c | mdhdhf c (2R,4S)-2-methyl-2,4-dihydroxydihydrofuran-3-one + h2o c H2O H2O -> mththf c (2R,4S)-2-methyl-2,3,3,4-tetrahydroxytetrahydrofuran | cytosol | - | - | -
2pg c+atp c→adp c+h c+23dpg c | 2pg c D-Glycerate 2-phosphate + atp c ATP C10H12N5O13P3 -> adp c ADP C10H12N5O10P2 + h c H+ + 23dpg c 2 3 Disphospho D glycerate C3H3O10P2 | cytosol | - | - | -
atp c+pydxn c→adp c+h c+pdx5p c | pydxn c Pyridoxine + atp c ATP C10H12N5O13P3 -> adp c ADP C10H12N5O10P2 + h c H+ + pdx5p c Pyridoxine 5'-phosphate | cytosol | 2.7.1.35 | - | -
amp c+atp c⇌2.0adp c | amp c AMP C10H12N5O7P + atp c ATP C10H12N5O13P3 <-> 2 adp c ADP C10H12N5O10P2 | cytosol | 2.7.4.3 | WP_002948103 | -
atp c+gtp c→amp c+gdptp c+h c | atp c ATP C10H12N5O13P3 + gtp c GTP C10H12N5O14P3 -> amp c AMP C10H12N5O7P + gdptp c Guanosine 3'-diphosphate 5'-triphosphate + h c H+ | cytosol | 2.7.6.5 | WP_014608548 | -
3hivcoa c⇌h2o c+3mb2coa c | 3hivcoa c 3-Hydroxyisovaleryl-CoA <-> h2o c H2O H2O + 3mb2coa c 3-Methylbut-2-enoyl-CoA | cytosol | - | - | -
h2o c+2mp2coa c→3hibutcoa c | 2mp2coa c 2-Methylprop-2-enoyl-CoA + h2o c H2O H2O -> 3hibutcoa c (S)-3-Hydroxyisobutyryl-CoA | cytosol | 4.2.1.17 | WP_014621658 | -
atp c+phe L c+trnaphe c→amp c+phetrna c+ppi c | trnaphe c TRNA(Phe) + phe L c L-Phenylalanine + atp c ATP C10H12N5O13P3 -> amp c AMP C10H12N5O7P + phetrna c L-Phenylalanyl-tRNA(Phe) + ppi c Diphosphate | cytosol | 6.1.1.20 | WP_011680773 or (WP_011680773 and WP_014621369) | -
h2o c+cysi L c→nh4 c+pyr c+thcys c | cysi L c L Cystine C6H12N2O4S2 + h2o c H2O H2O -> thcys c Thiocysteine + pyr c Pyruvate + nh4 c Ammonium | cytosol | 4.4.1.8, 4.4.1.1 | WP_014621162 | -
atp c+thm c→adp c+h c+thmmp c | atp c ATP C10H12N5O13P3 + thm c Thiamin -> adp c ADP C10H12N5O10P2 + h c H+ + thmmp c Thiamin monophosphate | cytosol | 2.7.1.89 | - | -
atp c+thmmp c→adp c+thmpp c | thmmp c Thiamin monophosphate + atp c ATP C10H12N5O13P3 -> adp c ADP C10H12N5O10P2 + thmpp c Thiamine diphosphate | cytosol | 2.7.4.16 | - | -
6pgc c→2ddg6p c+h2o c | 6pgc c 6-Phospho-D-gluconate -> 2ddg6p c 2-Dehydro-3-deoxy-D-gluconate 6-phosphate + h2o c H2O H2O | cytosol | 4.2.1.12 | WP_011681277 | -
h2o c+seahcys c→adn c+selhcys c | seahcys c Se-Adenosylselenohomocysteine + h2o c H2O H2O -> selhcys c Selenohomocysteine + adn c Adenosine | cytosol | 3.3.1.1 | - | -
adn c+atp c→adp c+amp c+h c | adn c Adenosine + atp c ATP C10H12N5O13P3 -> amp c AMP C10H12N5O7P + adp c ADP C10H12N5O10P2 + h c H+ | cytosol | 2.7.1.20, 2.7.1.74 | WP_002948103 | -
atp c+leu L c+trnaleu c→amp c+leutrna c+ppi c | leu L c L-Leucine + trnaleu c TRNA(Leu) + atp c ATP C10H12N5O13P3 -> amp c AMP C10H12N5O7P + leutrna c L-Leucyl-tRNA(Leu) + ppi c Diphosphate | cytosol | 6.1.1.4 | WP_014621416 | -
23dhmp c→3mop c+h2o c | 23dhmp c (R)-2,3-Dihydroxy-3-methylpentanoate -> 3mop c (S)-3-Methyl-2-oxopentanoate + h2o c H2O H2O | cytosol | 4.2.1.9 | WP_011681277 | -
h2o c+f390g c→gmp c+h c+f420 2 c | f390g c Coenzyme F390 (guanosine) + h2o c H2O H2O -> h c H+ + gmp c GMP C10H12N5O8P + f420 2 c Coenzyme ferredoxin 420-2 (oxidized) | cytosol | - | - | -
atp c+ribflv c→adp c+fmn c+h c | ribflv c Riboflavin C17H20N4O6 + atp c ATP C10H12N5O13P3 -> adp c ADP C10H12N5O10P2 + h c H+ + fmn c FMN C17H19N4O9P | cytosol | 2.7.1.26 | WP_002949561 | -
cbl1 c→cbi c+unknown cbl1deg c | cbl1 c Cob(I)alamin -> unknown cbl1deg c Unknown degradation product of cbl1 for adocbl-HBI synthesis + cbi c Cobinamide | cytosol | - | - | -
atp c+rib D c→adp c+h c+r5p c | rib D c D-Ribose + atp c ATP C10H12N5O13P3 -> r5p c Alpha-D-Ribose 5-phosphate + adp c ADP C10H12N5O10P2 + h c H+ | cytosol | 2.7.1.15 | - | -
h2o c+pgp181 c→pg181 c+pi c | pgp181 c Phosphatidylglycerophosphate (dioctadec-11-enoyl, n-C18:1) + h2o c H2O H2O -> pi c Phosphate + pg181 c Phosphatidylglycerol (dioctadec-11-enoyl, n-C18:1) | cytosol | 3.1.3.27 | - | -
atp c+prpp c→ppi c+prbatp c | prpp c 5-Phospho-alpha-D-ribose 1-diphosphate + atp c ATP C10H12N5O13P3 -> ppi c Diphosphate + prbatp c 1-(5-Phosphoribosyl)-ATP | cytosol | 2.4.2.17 | WP_011681204 | -
h2o c+pgp160 c→pg160 c+pi c | pgp160 c Phosphatidylglycerophosphate (dihexadecanoyl, n-C16:0) + h2o c H2O H2O -> pi c Phosphate + pg160 c Phosphatidylglycerol (dihexadecanoyl, n-C16:0) | cytosol | 3.1.3.27 | - | -
udcpp c+ugmda c→uagmda c+ump c | udcpp c Undecaprenyl phosphate + ugmda c UDP-N-acetylmuramoyl-L-alanyl-D-glutamyl-meso-2,6-diaminopimeloyl-D-alanyl-D-alanine -> uagmda c Undecaprenyl-diphospho-N-acetylmuramoyl-L-alanyl-D-glutamyl-meso-2,6-diaminopimeloyl-D-alanyl-D-alanine + ump c UMP C9H11N2O9P | cytosol | 2.7.8.13 | WP_014621127 | -
h2o c+pgp180 c→pg180 c+pi c | pgp180 c Phosphatidylglycerophosphate (dioctadecanoyl, n-C18:0) + h2o c H2O H2O -> pg180 c Phosphatidylglycerol (dioctadecanoyl, n-C18:0) + pi c Phosphate | cytosol | 3.1.3.27 | - | -
h2o c+pydx5p c→pi c+pydx c | pydx5p c Pyridoxal 5'-phosphate + h2o c H2O H2O -> pi c Phosphate + pydx c Pyridoxal | cytosol | 3.1.3.74 | - | -
h2o c+pgp161 c→pg161 c+pi c | pgp161 c Phosphatidylglycerophosphate (dihexadec-9-enoyl, n-C16:1) + h2o c H2O H2O -> pi c Phosphate + pg161 c Phosphatidylglycerol (dihexadec-9-enoyl, n-C16:1) | cytosol | 3.1.3.27 | - | -
h2o c+prpp c→h c+pi c+r15bp c | prpp c 5-Phospho-alpha-D-ribose 1-diphosphate + h2o c H2O H2O -> pi c Phosphate + h c H+ + r15bp c D-Ribose 1,5-bisphosphate | cytosol | - | - | -
h2o c+pgp120 c→pg120 c+pi c | pgp120 c Phosphatidylglycerophosphate (didodecanoyl, n-C12:0) + h2o c H2O H2O -> pi c Phosphate + pg120 c Phosphatidylglycerol (didodecanoyl, n-C12:0) | cytosol | 3.1.3.27 | - | -